One subsystem of AGORA 1.03 Actinomyces viscosus C505, a genome-scale metabolic model of Actinomyces viscosus C505: 11 reactions and 14 genes.

reaction | equation | compartment | EC | gene rule | PMID
3-deoxy-D-arabino-heptulosonate 7-phosphate synthetase | D-Erythrose 4-phosphate + Water + Phosphoenolpyruvate -> 2-Dehydro-3-deoxy-D-arabino-heptonate 7-phosphate + hydrogenphosphate | cytosol | 2.5.1.54 | unknown genes and g.2332.peg.195 | -
3-dehydroquinate synthase | 2-Dehydro-3-deoxy-D-arabino-heptonate 7-phosphate -> 3-Dehydroquinate + hydrogenphosphate | cytosol | 4.2.3.4 | g.2332.peg.480 | -
3-dehydroquinate dehydratase, irreversible | 3-Dehydroquinate -> 3-Dehydroshikimate + Water | cytosol | 4.2.1.10 | g.2332.peg.2147 | -
shikimate dehydrogenase | 3-Dehydroshikimate + proton + Nicotinamide adenine dinucleotide phosphate - reduced <-> Nicotinamide adenine dinucleotide phosphate + Shikimate | cytosol | 1.1.1.25, 1.1.1.282 | g.2332.peg.910 | -
shikimate kinase | ATP + Shikimate -> ADP + proton + Shikimate 5-phosphate | cytosol | 2.7.1.71 | 562973.4.peg.1668 | -
3-phosphoshikimate 1-carboxyvinyltransferase | Phosphoenolpyruvate + Shikimate 5-phosphate <-> 5-O-(1-Carboxyvinyl)-3-phosphoshikimate + hydrogenphosphate | cytosol | 2.5.1.19 | 562973.4.peg.366 | -
chorismate synthase | 5-O-(1-Carboxyvinyl)-3-phosphoshikimate -> chorismate + hydrogenphosphate | cytosol | 4.2.3.5 | 562973.4.peg.1667 | -
chorismate mutase | chorismate -> Prephenate | cytosol | 5.4.99.5 | 562973.4.peg.227 | -
L-arogenate:2-oxoglutarate aminotransferase | L-Arogenate + Oxaloacetate <-> L-aspartate(1-) + Prephenate | cytosol | - | 562973.4.peg.1098 or 562973.4.peg.1130 or 562973.4.peg.1561 or 562973.4.peg.2321 or 562973.4.peg.40 | -
prephenate dehydratase | proton + Prephenate -> carbon dioxide + Water + keto-phenylpyruvate | cytosol | 4.2.1.51, 4.2.1.91 | 562973.4.peg.1072 | -
Phenylalanine Transaminase | 2-Oxoglutarate + L-phenylalanine <-> L-glutamate(1-) + keto-phenylpyruvate | cytosol | 2.6.1.1, 2.6.1.5, 2.6.1.57 | 562973.4.peg.40 or 562973.4.peg.1098 | -

Subsystem: Phenylalanine metabolism